A KEGG organism pathway
Organism: Agrococcus sp. SL85 (Prokaryotes > Bacteria > Actinomycetota > Agrococcus)
Derived from the reference map by orthology, which does not show that the pathway is active here.
Only part of this genome's gene assignments is listed here.

[Genes]
* rpoB (OVA14_02845): DNA-directed RNA polymerase subunit beta [K03043; EC 2.7.7.6]
* rpoC (OVA14_02840): DNA-directed RNA polymerase subunit beta' [K03046; EC 2.7.7.6]
* rpoZ (OVA14_11130): DNA-directed RNA polymerase subunit omega [K03060; EC 2.7.7.6]

This pathway is RNA polymerase - Agrococcus sp. SL85.
KEGG pathway agrs03020
Class: Genetic Information Processing > Transcription
